Cardiolipin Biosynthesis CL(i-12:0/a-25:0/a-15:0/i-24:0) (SMP0050790, PW051698)

Organism: Homo sapiens
Category: Disease

Reactions and transport
1. NADH + Dihydroxyacetone phosphate + Hydrogen Ion => NAD + Glycerol 3-phosphate; enzyme: Glycerol-3-phosphate dehydrogenase [NAD(+)], cytoplasmic (GPD1)
2. Isododecanoyl-CoA + Glycerol 3-phosphate => Coenzyme A + LPA(i-12:0/0:0); enzyme: Glycerol-3-phosphate acyltransferase 1, mitochondrial (GPAM)
3. LPA(i-12:0/0:0) + Anteisopentacosanoyl-CoA => Coenzyme A + PA(i-12:0/a-25:0); enzyme: 1-acyl-sn-glycerol-3-phosphate acyltransferase epsilon (AGPAT5)
4. PA(i-12:0/a-25:0) + Cytidine triphosphate => CDP-DG(i-12:0/a-25:0) + Pyrophosphate; enzyme: Phosphatidate cytidylyltransferase 2 (CDS2); EC 2.7.7.41
5. CDP-DG(i-12:0/a-25:0) + Glycerol 3-phosphate => Cytidine monophosphate + PGP(i-12:0/a-25:0); enzyme: CDP-diacylglycerol--glycerol-3-phosphate 3-phosphatidyltransferase, mitochondrial (PGS1); EC 2.7.8.5
6. Water + PGP(i-12:0/a-25:0) => PG(i-12:0/a-25:0) + Phosphate; enzyme: Phosphatidylglycerophosphatase and protein-tyrosine phosphatase 1 (PTPMT1)
7. PG(i-12:0/a-25:0) + CDP-DG(a-15:0/i-24:0) => Cytidine monophosphate + CL(i-12:0/a-25:0/a-15:0/i-24:0); enzyme: Cardiolipin synthase (CRLS1)

Linked pathways
Glycolysis via Dihydroxyacetone phosphate

Proteins
Phosphatidate cytidylyltransferase 2 (CDS2, O95674); Cardiolipin synthase (CRLS1, Q9UJA2); CDP-diacylglycerol--glycerol-3-phosphate 3-phosphatidyltransferase, mitochondrial (PGS1, Q32NB8); Glycerol-3-phosphate acyltransferase 1, mitochondrial (GPAM, Q9HCL2); Glycerol-3-phosphate dehydrogenase [NAD(+)], cytoplasmic (GPD1, P21695); Phosphatidylglycerophosphatase and protein-tyrosine phosphatase 1 (PTPMT1, Q8WUK0); 1-acyl-sn-glycerol-3-phosphate acyltransferase epsilon (AGPAT5, Q9NUQ2)

Metabolites
Anteisopentacosanoyl-CoA; CDP-DG(a-15:0/i-24:0); CDP-DG(i-12:0/a-25:0); CL(i-12:0/a-25:0/a-15:0/i-24:0); Coenzyme A; Cytidine monophosphate; Cytidine triphosphate; Dihydroxyacetone phosphate; Glycerol 3-phosphate; Hydrogen Ion; Isododecanoyl-CoA; LPA(i-12:0/0:0); NAD; NADH; PA(i-12:0/a-25:0); PG(i-12:0/a-25:0); PGP(i-12:0/a-25:0); Phosphate; Pyrophosphate; Water

Description
Cardiolipin (CL) is an important component of the inner mitochondrial membrane where it constitutes about 20% of the total lipid composition. It is essential for the optimal function of numerous enzymes that are involved in mitochondrial energy metabolism. (Wikipedia) Cardiolipin biosynthesis occurs mainly in the mitochondria, but there also exists an alternative synthesis route for CDP-diacylglycerol that takes place in the endoplasmic reticulum. This second route may supplement this pathway. All membrane-localized enzymes are coloured dark green in the image. First, dihydroxyacetone phosphate (or glycerone phosphate) from glycolysis is used by the cytosolic enzyme glycerol-3-phosphate dehydrogenase [NAD(+)] to synthesize sn-glycerol 3-phosphate. Second, the mitochondrial outer membrane enzyme glycerol-3-phosphate acyltransferase esterifies an acyl-group to the sn-1 position of sn-glycerol 3-phosphate to form 1-acyl-sn-glycerol 3-phosphate (lysophosphatidic acid or LPA). Third, the enzyme 1-acyl-sn-glycerol-3-phosphate acyltransferase converts LPA into phosphatidic acid (PA or 1,2-diacyl-sn-glycerol 3-phosphate) by esterifying an acyl-group to the sn-2 position of the glycerol backbone. PA is then transferred to the inner mitochondrial membrane to continue cardiolipin synthesis. Fourth, magnesium-dependent phosphatidate cytidylyltransferase catalyzes the conversion of PA into CDP-diacylglycerol. Fifth, CDP-diacylglycerol--glycerol-3-phosphate 3-phosphatidyltransferase synthesizes phosphatidylglycerophosphate (PGP). Sixth, phosphatidylglycerophosphatase and protein-tyrosine phosphatase dephosphorylates PGP to form phosphatidylglycerol (PG). Last, cardiolipin synthase catalyzes the synthesis of cardiolipin by transferring a phosphatidyl group from a second CDP-diacylglycerol to PG. It requires a divalent metal cation cofactor. Newly synthesized cardiolipins undergo remodeling, a process carried out by the enzyme tafazzin. A mutated tafazzin gene disrupts this post-synthetic remodeling and causes Barth syndrome (BTHS), an X-linked human disease (PMID: 16973164). BTHS patients seem to lack acyl specificity and consequently, many potential cardiolipin species can exist (PMID: 16226238).

References
PMID 16678169, PMID 21173190, PMID 22409430, PMID 18238778, PMID 16460752, PMID 24549054, PMID 7772607, PMID 14702039, PMID 17974005